One subsystem of iIT341_20260219_9430 (ranaabarghout/kinGEMs), a genome-scale metabolic model of Helicobacter pylori 26695: 2 reactions.
The model file names no subsystems; reactions are grouped by the subsystem or pathway that their identifiers have in BiGG, VMH, KEGG or MetaCyc, so a group may be only a fragment of its pathway.

Boundary reactions, extracellular space, leaves the system: L-Alanine; L-Aspartate.

Subsystem: C4 photosynthetic carbon assimilation cycle, NAD-ME type